One subsystem of Model Exported from COBRA Toolbox (emilpaulitz/PCM), a genome-scale metabolic model of an organism or community that the file does not name: 4 reactions.

reaction | equation | compartment | EC | gene rule | PMID
L-serine hydro-lyase (adding homocysteine; L-cystathionine-forming) | Homocysteine + Serine + 0.446751 prot_standard -> H2O, water + Cystathionine | chloroplast | 4.2.1.22 | - | -
L-serine hydro-lyase (adding homocysteine; L-cystathionine-forming) (reversible) | H2O, water + Cystathionine + 0.446751 prot_standard -> Homocysteine + Serine | chloroplast | 4.2.1.22 | - | -
O-succinyl-L-homoserine succinate-lyase (adding cysteine) (reversible) | Succinate + Cystathionine + 0.446751 prot_standard -> Cysteine + O-Succinyl-L-homoserine | chloroplast | 2.5.1.48 | - | -
O-succinyl-L-homoserine succinate-lyase (adding cysteine) | Cysteine + O-Succinyl-L-homoserine + 0.446751 prot_standard -> Succinate + Cystathionine | chloroplast | 2.5.1.48 | - | -

Subsystem: MetaCyc:homocysteine and cysteine interconversion